OptFlux repository model iJR904: Putative Transporters
Organism: Escherichia coli str. K-12 substr. MG1655
20 reactions and 20 genes.

1. acetoacetate transport via proton symport
   Acetoacetate [extraorganism] + H+ [extraorganism] <-> Acetoacetate [cytosol] + H+ [cytosol]
   Genes: atoE

2. L-alanine reversible transport via proton symport
   L-Alanine [extraorganism] + H+ [extraorganism] <-> L-Alanine [cytosol] + H+ [cytosol]
   Genes: (yaaJ) or (cycA)

3. allantoin transport in via proton symport
   Allantoin [extraorganism] + H+ [extraorganism] <-> Allantoin [cytosol] + H+ [cytosol]
   Genes: allW

4. arginine/ornithine antiporter
   L-Arginine [extraorganism] + Ornithine [cytosol] <-> L-Arginine [cytosol] + Ornithine [extraorganism]
   Genes: ydgI

5. Butyrate transport via proton symport, reversible
   Butyrate (n-C4:0) [extraorganism] + H+ [extraorganism] <-> Butyrate (n-C4:0) [cytosol] + H+ [cytosol]
   Genes: atoE

6. choline transport via ABC system
   ATP [cytosol] + Choline [extraorganism] + H2O [cytosol] -> ADP [cytosol] + Choline [cytosol] + H+ [cytosol] + Phosphate [cytosol]
   Genes: (yehW) and (yehY) and (osmF) and (yehX)

7. Cyanate transport via proton symport
   Cyanate [extraorganism] + H+ [extraorganism] -> Cyanate [cytosol] + H+ [cytosol]
   Genes: cynX

8. D-galactarte transport via proton symport, reversible
   D-Galactarate [extraorganism] + H+ [extraorganism] <-> D-Galactarate [cytosol] + H+ [cytosol]
   Genes: garP

9. D-glucarate transport via proton symport, reversible
   D-Glucarate [extraorganism] + H+ [extraorganism] <-> D-Glucarate [cytosol] + H+ [cytosol]
   Genes: (garP) or (gudP)

10. _4-aminobutyrate/glutamate antiport
   4-Aminobutanoate [cytosol] + L-Glutamate [extraorganism] <-> 4-Aminobutanoate [extraorganism] + L-Glutamate [cytosol]
   Genes: gadC

11. Glycine betaine transport via ABC system
   ATP [cytosol] + Glycine betaine [extraorganism] + H2O [cytosol] -> ADP [cytosol] + Glycine betaine [cytosol] + H+ [cytosol] + Phosphate [cytosol]
   Genes: (yehY) and (yehW) and (osmF) and (yehX)

12. Glycine betaine transport via proton symport, reversible
   Glycine betaine [extraorganism] + H+ [extraorganism] <-> Glycine betaine [cytosol] + H+ [cytosol]
   Genes: yeaV

13. guanine transport in via proton symport
   Guanine [extraorganism] + H+ [extraorganism] -> Guanine [cytosol] + H+ [cytosol]
   Genes: xanP

14. _3-hydroxycinnamic acid transport via proton symport, reversible
   3-hydroxycinnamic acid [extraorganism] + H+ [extraorganism] <-> 3-hydroxycinnamic acid [cytosol] + H+ [cytosol]
   Genes: mhpT

15. _3-(3-hydroxyphenyl)propionate transport via proton symport, reversible
   3-(3-hydroxy-phenyl)propionate [extraorganism] + H+ [extraorganism] <-> 3-(3-hydroxy-phenyl)propionate [cytosol] + H+ [cytosol]
   Genes: mhpT

16. _3-phenylpropionate transport via proton symport, reversible
   H+ [extraorganism] + Phenylpropanoate [extraorganism] <-> H+ [cytosol] + Phenylpropanoate [cytosol]
   Genes: hcaT

17. uracil transport in via proton symport, reversible
   H+ [extraorganism] + Uracil [extraorganism] <-> H+ [cytosol] + Uracil [cytosol]
   Genes: rutG

18. xanthine transport in via proton symport
   H+ [extraorganism] + Xanthine [extraorganism] -> H+ [cytosol] + Xanthine [cytosol]
   Genes: xanP

19. Succinate transport via ABC system
   ATP [cytosol] + H2O [cytosol] + Succinate [extraorganism] -> ADP [cytosol] + H+ [cytosol] + Phosphate [cytosol] + Succinate [cytosol]
   Genes: yiaO

20. Tartrate/succinate antiporter
   Succinate [cytosol] + L-tartrate [extraorganism] <-> Succinate [extraorganism] + L-tartrate [cytosol]
   Genes: ttdT